A KEGG organism pathway
Organism: Flavobacterium psychrophilum v4-33 (Prokaryotes > Bacteria > Bacteroidota > Flavobacterium)
The steps and any description are KEGG's general ones. This genome's genes are matched to them by orthology.

[Genes]
* IA06_10020: RNA polymerase sigma factor rpoD [K03086]
* IA06_11085: RNA polymerase sigma54 factor [K03092]

The pathway described above: Flagellar assembly - Flavobacterium psychrophilum v4-33
KEGG pathway fpk02040
Class: Cellular Processes > Cell motility
